Folate Metabolism in Alistipes putredinis DSM 17216
Subsystem of EMBL GEMs Alistipes putredinis DSM 17216, a genome-scale metabolic model of Alistipes putredinis DSM 17216. It holds 13 reactions and 10 genes.
The model file names no subsystems; reactions are grouped by the subsystem or pathway that their identifiers have in BiGG, VMH, KEGG or MetaCyc, so a group may be only a fragment of its pathway.

- 2-Amino-4-hydroxy-6-(erythro-1,2,3-trihydroxypropyl)dihydropteridine triphosphate + 3 H2O → Dihydroneopterin + 2 H+ + 3 Phosphate in the cytosol. Alkaline phosphatase  Dihydroneopterin (EC 3.1.3.1), encoded by ALIPUT_RS05830 [WP_004328842_1].
- 7,8-Dihydrofolate + NADP+ ⇌ NADPH + Folate in the cytosol. Dihydrofolate reductase, encoded by ALIPUT_RS09700 [WP_004329727_1].
- 2 H+ + 5forthf c → 5,10-Methenyltetrahydrofolate + Ammonium in the cytosol. Formimidoyltransferase cyclodeaminase reversible (EC 4.3.1.4), no gene assigned.
- H2O + 5,10-Methenyltetrahydrofolate ⇌ 10-Formyltetrahydrofolate + H+ in the cytosol. Methenyltetrahydrofolate cyclohydrolase (EC 3.5.4.9), encoded by ALIPUT_RS09660 [WP_004329716_1] or ALIPUT_RS10225 [WP_004329856_1].
- 5,10-Methylenetetrahydrofolate + NADP+ ⇌ 5,10-Methenyltetrahydrofolate + NADPH in the cytosol. Methylenetetrahydrofolate dehydrogenase (NADP) (EC 1.5.1.5), encoded by ALIPUT_RS10225 [WP_004329856_1].
- H2O + 5,10-Methenyltetrahydrofolate → 5-Formyltetrahydrofolate + H+ in the cytosol. Tetrahydrofolate aminomethyltransferase (EC 2.1.2.10), encoded by glyA [WP_004328002_1].
- 5-Formyltetrahydrofolate + ATP → ADP + 5,10-Methenyltetrahydrofolate + Phosphate in the cytosol. 5 formethyltetrahydrofolate cyclo ligase (EC 6.3.3.2), encoded by ALIPUT_RS10080 [WP_004329818_1].
- 5-Formyltetrahydrofolate + L-Glutamate + H+ → 5,6,7,8-Tetrahydrofolate + N-Formyl-L-glutamate in the cytosol. 5-Formyltetrahydrofolate (EC 2.1.2.5), encoded by ftcD [WP_004327948_1].
- ATP + Formate + 5,6,7,8-Tetrahydrofolate → 10-Formyltetrahydrofolate + ADP + Phosphate in the cytosol. Formate-tetrahydrofolate ligase (EC 6.3.4.3), encoded by ALIPUT_RS09660 [WP_004329716_1] or ALIPUT_RS10225 [WP_004329856_1].
- L-Glutamate + 5forthf c ⇌ H+ + 5,6,7,8-Tetrahydrofolate + N-Formimidoyl-L-glutamate in the cytosol. Formimidoyltransferase cyclodeaminase (EC 4.3.1.4), encoded by ftcD [WP_004327948_1].
- Glycolaldehyde + H2O + NAD+ → Glycolate + 2 H+ + NADH in the cytosol. Glycolaldehyde dehydrogenase (EC 1.2.1.21), no gene assigned.
- ATP + 2 Amino 4 hydroxy 6 hydroxymethyl 7 8 dihydropteridine → AMP + H+ + 2 Amino 4 hydroxy 6 hydroxymethyl 7 8 dihydropteridine diphosphate in the cytosol. 2-amino-4-hydroxy-6-hydroxymethyldihydropteridine diphosphokinase, encoded by folK [WP_004328236_1] or folB [WP_004328413_1].
- 4-Aminobenzoate + 2 Amino 4 hydroxy 6 hydroxymethyl 7 8 dihydropteridine diphosphate → Dihydropteroate + Diphosphate in the cytosol. Dihydropteroate synthase (EC 2.5.1.15), encoded by folK [WP_004328236_1] or WP_050751512.1.